AGORA2 Cutibacterium acnes HL110PA2: Glycerophospholipid metabolism (part 2 of 2)
Organism: Cutibacterium acnes HL110PA2
160 reactions and 66 genes.

88. 1-tetradecanoyl-sn-glycerol 3-phosphate O-acyltransferase (n-C14:0) (AGPAT140), EC 2.3.1.51
   1-tetradecanoyl-sn-glycerol 3-phosphate + Myristoyl-ACP (n-C14:0ACP) -> acyl carrier protein + 1,2-ditetradecanoyl-sn-glycerol 3-phosphate  (cytosol)
   Genes: WP_002517791.1 or HMPREF9576_RS09610 or HMPREF9576_RS05290 or WP_002515236.1 or HMPREF9576_RS02310 or WP_002522696.1 or WP_032505795.1
   MetaNetX MNXR81582

89. 1-tetradec-7-enoyl-sn-glycerol 3-phosphate O-acyltransferase (n-C14:1) (AGPAT141), EC 2.3.1.51
   1-tetradec-7-enoyl-sn-glycerol 3-phosphate + cis-tetradec-7-enoyl-[acyl-carrier protein] (n-C14:1) -> acyl carrier protein + 1,2-ditetradec-7-enoyl-sn-glycerol 3-phosphate  (cytosol)
   Genes: HMPREF9576_RS02310 or WP_002515236.1 or WP_032505795.1 or WP_002522696.1 or WP_002517791.1 or HMPREF9576_RS05290 or HMPREF9576_RS09610
   MetaNetX MNXR68313

90. CDP-diacylglycerol synthetase (n-C14:1) (DASYN141), EC 2.7.7.41
   CTP + H+ + 1,2-ditetradec-7-enoyl-sn-glycerol 3-phosphate -> CDP-1,2-ditetradec-7-enoylglycerol + Diphosphate  (cytosol)
   Genes: WP_002516978.1 or HMPREF9576_RS01605
   MetaNetX MNXR68649

91. 1-hexadecanoyl-sn-glycerol 3-phosphate O-acyltransferase (n-C16:0) (AGPAT160), EC 2.3.1.51
   1-hexadecanoyl-sn-glycerol 3-phosphate + Palmitoyl-ACP (n-C16:0ACP) -> acyl carrier protein + 1,2-dihexadecanoyl-sn-glycerol 3-phosphate  (cytosol)
   Genes: WP_002517791.1 or HMPREF9576_RS05290 or HMPREF9576_RS09610 or HMPREF9576_RS02310 or WP_002515236.1 or WP_032505795.1 or WP_002522696.1
   MetaNetX MNXR81583

92. 1-hexadec-7-enoyl-sn-glycerol 3-phosphate O-acyltransferase (n-C16:1) (AGPAT161), EC 2.3.1.51
   1-hexadec-9-enoyl-sn-glycerol 3-phosphate + cis-hexadec-9-enoyl-[acyl-carrier protein] (n-C16:1) -> acyl carrier protein + 1,2-dihexadec-9-enoyl-sn-glycerol 3-phosphate  (cytosol)
   Genes: WP_002522696.1 or WP_032505795.1 or WP_002515236.1 or HMPREF9576_RS02310 or HMPREF9576_RS09610 or HMPREF9576_RS05290 or WP_002517791.1
   MetaNetX MNXR81585

93. CDP-diacylglycerol synthetase (n-C16:1) (DASYN161), EC 2.7.7.41
   CTP + H+ + 1,2-dihexadec-9-enoyl-sn-glycerol 3-phosphate -> CDP-1,2-dihexadec-9-enoylglycerol + Diphosphate  (cytosol)
   Genes: HMPREF9576_RS01605 or WP_002516978.1
   MetaNetX MNXR68652

94. 1-octadec-7-enoyl-sn-glycerol 3-phosphate O-acyltransferase (n-C18:1) (AGPAT181), EC 2.3.1.51
   1-octadec-11-enoyl-sn-glycerol 3-phosphate + cis-octadec-11-enoyl-[acyl-carrier protein] (n-C18:1) -> acyl carrier protein + 1,2-dioctadec-11-enoyl-sn-glycerol 3-phosphate  (cytosol)
   Genes: HMPREF9576_RS09610 or HMPREF9576_RS05290 or WP_002517791.1 or WP_002522696.1 or WP_032505795.1 or HMPREF9576_RS02310 or WP_002515236.1
   MetaNetX MNXR81588

95. CDP-diacylglycerol synthetase (n-C18:1) (DASYN181), EC 2.7.7.41
   CTP + H+ + 1,2-dioctadec-11-enoyl-sn-glycerol 3-phosphate -> CDP-1,2-dioctadec-11-enoylglycerol + Diphosphate  (cytosol)
   Genes: HMPREF9576_RS01605 or WP_002516978.1
   MetaNetX MNXR68654

96. N-Acyl-L-amino-acid amidohydrolase (ALAAH)
   N-Acyl-L-amino acid + H2O <-> R total + H+ + L-2-Amino acid  (cytosol)
   Genes: WP_002520340.1

97. 1,2-Diacyl-3-beta-D-galactosyl-sn-glycerol acylhydrolase (DABGGAH)
   D-Galactosyldiacylglycerol + 2 H2O <-> Galactosylglycerol + 2 R total + 2 H+  (cytosol)
   Genes: WP_002518214.1 or WP_002519630.1 or WP_002517648.1

98. 6-carboxyhexanoate-CoA ligase (CHCOAL), EC 6.2.1.14
   ATP + CoA + Pimelate -> AMP + Pimeloyl-CoA + Diphosphate  (cytosol)
   MetaNetX MNXR1141

99. diacylglycerol kinase (n-C12:0) (DAGK120), EC 2.7.1.107
   1,2-Diacyl-sn-glycerol (didodecanoyl, n-C12:0) + ATP -> ADP + H+ + 1,2-didodecanoyl-sn-glycerol 3-phosphate  (cytosol)
   Genes: WP_002515033.1 or WP_002516137.1
   MetaNetX MNXR94179

100. diacylglycerol kinase (n-C14:0) (DAGK140), EC 2.7.1.107
   1,2-Diacyl-sn-glycerol (ditetradecanoyl, n-C14:0) + ATP -> ADP + H+ + 1,2-ditetradecanoyl-sn-glycerol 3-phosphate  (cytosol)
   Genes: WP_002515033.1 or WP_002516137.1
   MetaNetX MNXR94180

101. diacylglycerol kinase (n-C14:1) (DAGK141), EC 2.7.1.107
   1,2-Diacyl-sn-glycerol (ditetradec-7-enoyl, n-C14:1) + ATP -> ADP + H+ + 1,2-ditetradec-7-enoyl-sn-glycerol 3-phosphate  (cytosol)
   Genes: WP_002516137.1 or WP_002515033.1
   MetaNetX MNXR94181

102. diacylglycerol kinase (n-C16:0) (DAGK160), EC 2.7.1.107
   1,2-Diacyl-sn-glycerol (dihexadecanoyl, n-C16:0) + ATP -> ADP + H+ + 1,2-dihexadecanoyl-sn-glycerol 3-phosphate  (cytosol)
   Genes: WP_002515033.1 or WP_002516137.1
   MetaNetX MNXR82117

103. diacylglycerol kinase (n-C16:1) (DAGK161), EC 2.7.1.107
   1,2-Diacyl-sn-glycerol (dihexadec-9-enoyl, n-C16:1) + ATP -> ADP + H+ + 1,2-dihexadec-9-enoyl-sn-glycerol 3-phosphate  (cytosol)
   Genes: WP_002515033.1 or WP_002516137.1
   MetaNetX MNXR94182

104. diacylglycerol kinase (n-C18:1) (DAGK181), EC 2.7.1.107
   1,2-Diacyl-sn-glycerol (dioctadec-11-enoyl, n-C18:1) + ATP -> ADP + H+ + 1,2-dioctadec-11-enoyl-sn-glycerol 3-phosphate  (cytosol)
   Genes: WP_002516137.1 or WP_002515033.1
   MetaNetX MNXR94184

105. Ethanolamine-Phosphate Cytidylyltransferase (EPCTX), EC 2.7.7.14
   (2-Aminoethyl)phosphonate + CTP + H+ -> CMP-2-aminoethylphosphonate + Diphosphate  (cytosol)
   Genes: HMPREF9576_RS04770

106. Glycerophosphodiester Phosphodiesterase (Glycerophosphocholine) (GPDDA1), EC 3.1.4.2, 3.1.4.46
   sn-Glycero-3-phosphocholine + H2O -> Choline + Glycerol 3-phosphate + H+  (cytosol)
   Genes: WP_002517566.1 or WP_002518249.1 or HMPREF9576_RS02930 or HMPREF9576_RS00200 or WP_002517875.1
   Rhea 16064; KEGG R01030; MetaNetX MNXR100410

107. Choline dehydrogenase (NADP) (CHOLDH)
   Choline + NADP+ <-> betaine aldehyde + H+ + NADPH  (cytosol)
   Genes: HMPREF9576_RS06330 or HMPREF9576_RS03675 or HMPREF9576_RS08810 or WP_002520084.1 or WP_002515577.1 or HMPREF9576_RS10365

108. Phosphatidylcholine:Sterol O-Acyltransferase (HMR_0634), EC 2.3.1.43
   cholesterol + Phosphatidylcholine -> lysophosphatidylcholine + cholesterol ester  (cytosol)
   Genes: HMPREF9576_RS00080 or WP_002526483.1
   Rhea 21207; KEGG R02114

109. Lysolecithin 2,3-acylmutase (LPCHOL23AM)
   2-Acyl-Sn-Glycero-3-Phosphocholine <-> lysophosphatidylcholine  (cytosol)
   Genes: WP_002514806.1 or HMPREF9576_RS00360

110. anteisopentadecanoyl-Diacylglycerol kinase (IAPDGK), EC 2.7.1.107
   1,2-Dianteisopentadecanoyl-sn-glycerol + ATP -> ADP + H+ + 1,2-dianteisopentadecanoyl-sn-glycerol 3-phosphate (12-methyl-tetradecanoyl, anteiso-C15)  (cytosol)
   Genes: WP_002516137.1 or WP_002515033.1
   MetaNetX MNXR28714

111. isohexadecanoyl-Diacylglycerol kinase (IHXDGK), EC 2.7.1.107
   1,2-Diisohexadecanoyl-sn-glycerol + ATP -> ADP + H+ + 1,2-diisohexadecanoyl-sn-glycerol 3-phosphate (14-methyl-pentadecanoyl, iso-C16)  (cytosol)
   Genes: WP_002515033.1 or WP_002516137.1
   MetaNetX MNXR28715

112. isopentadecanoyl-Diacylglycerol kinase (IPDGK), EC 2.7.1.107
   1,2-Diisopentadecanoyl-sn-glycerol + ATP -> ADP + H+ + 1,2-diisopentadecanoyl-sn-glycerol 3-phosphate (13-methyl-tetradecanoyl, iso-C15)  (cytosol)
   Genes: WP_002515033.1 or WP_002516137.1
   MetaNetX MNXR28713

113. isotetradecanoyl-Diacylglycerol kinase (ITDGK), EC 2.7.1.107
   1,2-Diisotetradecanoyl-sn-glycerol + ATP -> ADP + H+ + 1,2-diisotetradecanoyl-sn-glycerol 3-phosphate (12-methyl-tridecanoyl, iso-C14)  (cytosol)
   Genes: WP_002516137.1 or WP_002515033.1
   MetaNetX MNXR28712

114. Lysophospholipase L1 (2-acylglycerophosphotidate, n-C12:0) (LPLIPAL1A120), EC 3.1.1.5
   1-acyl-sn-glycerol 3-phosphate(2-) + H2O -> laurate + Glycerol 3-phosphate + H+  (cytosol)
   Genes: (WP_002526380.1 or WP_002518388.1 or HMPREF9576_RS08235 or HMPREF9576_RS05930 or HMPREF9576_RS05935) or (HMPREF9576_RS08410 or HMPREF9576_RS01130 or HMPREF9576_RS01135)
   MetaNetX MNXR3269

115. Lysophospholipase L1 (2-acylglycerophosphotidate, n-C14:0) (LPLIPAL1A140), EC 3.1.1.5
   1-tetradecanoyl-sn-glycerol 3-phosphate + H2O -> Glycerol 3-phosphate + H+ + tetradecanoate (n-C14:0)  (cytosol)
   Genes: (WP_002518388.1 or HMPREF9576_RS08235 or WP_002526380.1 or HMPREF9576_RS05930 or HMPREF9576_RS05935) or (HMPREF9576_RS01130 or HMPREF9576_RS01135 or HMPREF9576_RS08410)
   MetaNetX MNXR3270

116. Lysophospholipase L1 (2-acylglycerophosphotidate, n-C14:1) (LPLIPAL1A141), EC 3.1.1.5
   1-tetradec-7-enoyl-sn-glycerol 3-phosphate + H2O -> Glycerol 3-phosphate + H+ + tetradecenoate (n-C14:1)  (cytosol)
   Genes: (WP_002518388.1 or HMPREF9576_RS08235 or WP_002526380.1 or HMPREF9576_RS05930 or HMPREF9576_RS05935) or (HMPREF9576_RS08410 or HMPREF9576_RS01135 or HMPREF9576_RS01130)
   MetaNetX MNXR69333

117. Lysophospholipase L1 (2-acylglycerophosphotidate, n-C16:0) (LPLIPAL1A160), EC 3.1.1.5
   1-hexadecanoyl-sn-glycerol 3-phosphate + H2O -> Glycerol 3-phosphate + H+ + Hexadecanoate (n-C16:0)  (cytosol)
   Genes: (HMPREF9576_RS05930 or HMPREF9576_RS05935 or WP_002518388.1 or HMPREF9576_RS08235 or WP_002526380.1) or (HMPREF9576_RS08410 or HMPREF9576_RS01135 or HMPREF9576_RS01130)
   MetaNetX MNXR69334

118. Lysophospholipase L1 (2-acylglycerophosphotidate, n-C16:1) (LPLIPAL1A161), EC 3.1.1.5
   1-hexadec-9-enoyl-sn-glycerol 3-phosphate + H2O -> Glycerol 3-phosphate + H+ + Hexadecenoate (n-C16:1)  (cytosol)
   Genes: (HMPREF9576_RS08235 or WP_002518388.1 or WP_002526380.1 or HMPREF9576_RS05935 or HMPREF9576_RS05930) or (HMPREF9576_RS08410 or HMPREF9576_RS01130 or HMPREF9576_RS01135)
   MetaNetX MNXR80380

119. Lysophospholipase L1 (2-acylglycerophosphotidate, n-C18:1) (LPLIPAL1A181), EC 3.1.1.5
   1-octadec-11-enoyl-sn-glycerol 3-phosphate + H2O -> Glycerol 3-phosphate + H+ + octadecenoate (n-C18:1)  (cytosol)
   Genes: (HMPREF9576_RS05930 or HMPREF9576_RS05935 or WP_002518388.1 or HMPREF9576_RS08235 or WP_002526380.1) or (HMPREF9576_RS01135 or HMPREF9576_RS01130 or HMPREF9576_RS08410)
   MetaNetX MNXR69337

120. Lysophospholipase L1 (2-acylglycerophosphoethanolamine, n-C12:0) (LPLIPAL1E120), EC 3.1.1.5
   1-Acyl-sn-glycero-3-phosphoethanolamine (n-C12:0) + H2O -> laurate + sn-Glycero-3-phosphoethanolamine + H+  (cytosol)
   Genes: (HMPREF9576_RS08235 or WP_002518388.1 or WP_002526380.1 or HMPREF9576_RS05935 or HMPREF9576_RS05930) or (HMPREF9576_RS08410 or HMPREF9576_RS01135 or HMPREF9576_RS01130)
   MetaNetX MNXR94194

121. Glycerophosphodiester phosphodiesterase (Glycerophosphoethanolamine) (GPDDA2), EC 3.1.4.46
   sn-Glycero-3-phosphoethanolamine + H2O -> Ethanolamine + Glycerol 3-phosphate + H+  (cytosol)
   Genes: HMPREF9576_RS00200 or WP_002517875.1 or HMPREF9576_RS02930 or WP_002517566.1 or WP_002518249.1
   MetaNetX MNXR2803

122. Lysophospholipase L1 (2-acylglycerophosphoethanolamine, n-C14:0) (LPLIPAL1E140), EC 3.1.1.5
   1-Acyl-sn-glycero-3-phosphoethanolamine (n-C14:0) + H2O -> sn-Glycero-3-phosphoethanolamine + H+ + tetradecanoate (n-C14:0)  (cytosol)
   Genes: (HMPREF9576_RS05935 or HMPREF9576_RS05930 or WP_002526380.1 or WP_002518388.1 or HMPREF9576_RS08235) or (HMPREF9576_RS01135 or HMPREF9576_RS01130 or HMPREF9576_RS08410)
   MetaNetX MNXR3277

123. Lysophospholipase L1 (2-acylglycerophosphoethanolamine, n-C14:1) (LPLIPAL1E141), EC 3.1.1.5
   1-Acyl-sn-glycero-3-phosphoethanolamine (n-C14:1) + H2O -> sn-Glycero-3-phosphoethanolamine + H+ + tetradecenoate (n-C14:1)  (cytosol)
   Genes: (HMPREF9576_RS05935 or HMPREF9576_RS05930 or WP_002526380.1 or WP_002518388.1 or HMPREF9576_RS08235) or (HMPREF9576_RS08410 or HMPREF9576_RS01135 or HMPREF9576_RS01130)
   MetaNetX MNXR94195

124. Lysophospholipase L1 (2-acylglycerophosphoethanolamine, n-C16:0) (LPLIPAL1E160), EC 3.1.1.5
   1-Acyl-sn-glycero-3-phosphoethanolamine (n-C16:0) + H2O -> sn-Glycero-3-phosphoethanolamine + H+ + Hexadecanoate (n-C16:0)  (cytosol)
   Genes: (HMPREF9576_RS08235 or WP_002518388.1 or WP_002526380.1 or HMPREF9576_RS05935 or HMPREF9576_RS05930) or (HMPREF9576_RS08410 or HMPREF9576_RS01135 or HMPREF9576_RS01130)
   MetaNetX MNXR3279

125. Lysophospholipase L1 (2-acylglycerophosphoethanolamine, n-C16:1) (LPLIPAL1E161), EC 3.1.1.5
   1-Acyl-sn-glycero-3-phosphoethanolamine (n-C16:1) + H2O -> sn-Glycero-3-phosphoethanolamine + H+ + Hexadecenoate (n-C16:1)  (cytosol)
   Genes: (HMPREF9576_RS05930 or HMPREF9576_RS05935 or WP_002518388.1 or HMPREF9576_RS08235 or WP_002526380.1) or (HMPREF9576_RS08410 or HMPREF9576_RS01130 or HMPREF9576_RS01135)
   MetaNetX MNXR94196

126. Lysophospholipase L1 (2-acylglycerophosphoethanolamine, n-C18:0) (LPLIPAL1E180), EC 3.1.1.5
   1-Acyl-sn-glycero-3-phosphoethanolamine (n-C18:0) + H2O -> sn-Glycero-3-phosphoethanolamine + H+ + octadecanoate (n-C18:0)  (cytosol)
   Genes: (WP_002518388.1 or WP_002526380.1 or HMPREF9576_RS08235 or HMPREF9576_RS05935 or HMPREF9576_RS05930) or (HMPREF9576_RS01135 or HMPREF9576_RS01130 or HMPREF9576_RS08410)
   MetaNetX MNXR80382

127. Lysophospholipase L1 (2-acylglycerophosphoethanolamine, n-C18:1) (LPLIPAL1E181), EC 3.1.1.5
   1-Acyl-sn-glycero-3-phosphoethanolamine (n-C18:1) + H2O -> sn-Glycero-3-phosphoethanolamine + H+ + octadecenoate (n-C18:1)  (cytosol)
   Genes: (HMPREF9576_RS05930 or HMPREF9576_RS05935 or HMPREF9576_RS08235 or WP_002518388.1 or WP_002526380.1) or (HMPREF9576_RS01135 or HMPREF9576_RS01130 or HMPREF9576_RS08410)
   MetaNetX MNXR80383

128. Lysophospholipase L1 (2-acylglycerophosphoglycerol, n-C12:0) (LPLIPAL1G120), EC 3.1.1.5
   1-Acyl-sn-glycero-3-phosphoglycerol (n-C12:0) + H2O -> laurate + Glycerophosphoglycerol + H+  (cytosol)
   Genes: (HMPREF9576_RS05930 or HMPREF9576_RS05935 or WP_002518388.1 or HMPREF9576_RS08235 or WP_002526380.1) or (HMPREF9576_RS08410 or HMPREF9576_RS01130 or HMPREF9576_RS01135)
   MetaNetX MNXR94197

129. Glycerophosphodiester phosphodiesterase (Glycerophosphoglycerol) (GPDDA4), EC 3.1.4.46
   Glycerophosphoglycerol + H2O -> Glycerol 3-phosphate + Glycerol + H+  (cytosol)
   Genes: HMPREF9576_RS00200 or WP_002517875.1 or HMPREF9576_RS02930 or WP_002517566.1 or WP_002518249.1
   MetaNetX MNXR69183

130. Lysophospholipase L1 (2-acylglycerophosphoglycerol, n-C14:0) (LPLIPAL1G140), EC 3.1.1.5
   1-Acyl-sn-glycero-3-phosphoglycerol (n-C14:0) + H2O -> Glycerophosphoglycerol + H+ + tetradecanoate (n-C14:0)  (cytosol)
   Genes: (HMPREF9576_RS05930 or HMPREF9576_RS05935 or WP_002518388.1 or HMPREF9576_RS08235 or WP_002526380.1) or (HMPREF9576_RS08410 or HMPREF9576_RS01130 or HMPREF9576_RS01135)
   MetaNetX MNXR94198

131. Lysophospholipase L1 (2-acylglycerophosphoglycerol, n-C14:1) (LPLIPAL1G141), EC 3.1.1.5
   1-Acyl-sn-glycero-3-phosphoglycerol (n-C14:1) + H2O -> Glycerophosphoglycerol + H+ + tetradecenoate (n-C14:1)  (cytosol)
   Genes: (HMPREF9576_RS05935 or HMPREF9576_RS05930 or WP_002518388.1 or HMPREF9576_RS08235 or WP_002526380.1) or (HMPREF9576_RS01130 or HMPREF9576_RS01135 or HMPREF9576_RS08410)
   MetaNetX MNXR94199

132. Lysophospholipase L1 (2-acylglycerophosphoglycerol, n-C16:0) (LPLIPAL1G160), EC 3.1.1.5
   1-Acyl-sn-glycero-3-phosphoglycerol (n-C16:0) + H2O -> Glycerophosphoglycerol + H+ + Hexadecanoate (n-C16:0)  (cytosol)
   Genes: (HMPREF9576_RS05935 or HMPREF9576_RS05930 or WP_002518388.1 or WP_002526380.1 or HMPREF9576_RS08235) or (HMPREF9576_RS01130 or HMPREF9576_RS01135 or HMPREF9576_RS08410)
   MetaNetX MNXR94200

133. Lysophospholipase L1 (2-acylglycerophosphoglycerol, n-C16:1) (LPLIPAL1G161), EC 3.1.1.5
   1-Acyl-sn-glycero-3-phosphoglycerol (n-C16:1) + H2O -> Glycerophosphoglycerol + H+ + Hexadecenoate (n-C16:1)  (cytosol)
   Genes: (HMPREF9576_RS05935 or HMPREF9576_RS05930 or WP_002518388.1 or WP_002526380.1 or HMPREF9576_RS08235) or (HMPREF9576_RS01130 or HMPREF9576_RS01135 or HMPREF9576_RS08410)
   MetaNetX MNXR94201

134. Lysophospholipase L1 (2-acylglycerophosphoglycerol, n-C18:0) (LPLIPAL1G180), EC 3.1.1.5
   1-Acyl-sn-glycero-3-phosphoglycerol (n-C18:0) + H2O -> Glycerophosphoglycerol + H+ + octadecanoate (n-C18:0)  (cytosol)
   Genes: (WP_002526380.1 or WP_002518388.1 or HMPREF9576_RS08235 or HMPREF9576_RS05935 or HMPREF9576_RS05930) or (HMPREF9576_RS08410 or HMPREF9576_RS01135 or HMPREF9576_RS01130)
   MetaNetX MNXR94202

135. Lysophospholipase L1 (2-acylglycerophosphoglycerol, n-C18:1) (LPLIPAL1G181), EC 3.1.1.5
   1-Acyl-sn-glycero-3-phosphoglycerol (n-C18:1) + H2O -> Glycerophosphoglycerol + H+ + octadecenoate (n-C18:1)  (cytosol)
   Genes: (WP_002518388.1 or HMPREF9576_RS08235 or WP_002526380.1 or HMPREF9576_RS05935 or HMPREF9576_RS05930) or (HMPREF9576_RS01135 or HMPREF9576_RS01130 or HMPREF9576_RS08410)
   MetaNetX MNXR69346

136. Lysophospholipase L2 (2-acylglycerophosphotidate, n-C12:0) (LPLIPAL2A120), EC 3.1.1.5
   2-dodecanoyl-sn-glycerol 3-phosphate + H2O -> laurate + Glycerol 3-phosphate + 2 H+  (cytosol)
   Genes: (WP_002518388.1 or WP_002526380.1 or HMPREF9576_RS08235 or HMPREF9576_RS05935 or HMPREF9576_RS05930) or (HMPREF9576_RS01135 or HMPREF9576_RS01130 or HMPREF9576_RS08410)
   MetaNetX MNXR69347

137. Lysophospholipase L2 (2-acylglycerophosphotidate, n-C14:0) (LPLIPAL2A140), EC 3.1.1.5
   2-tetradecanoyl-sn-glycerol 3-phosphate + H2O -> Glycerol 3-phosphate + 2 H+ + tetradecanoate (n-C14:0)  (cytosol)
   Genes: (WP_002518388.1 or WP_002526380.1 or HMPREF9576_RS08235 or HMPREF9576_RS05935 or HMPREF9576_RS05930) or (HMPREF9576_RS08410 or HMPREF9576_RS01130 or HMPREF9576_RS01135)
   MetaNetX MNXR69348

138. Lysophospholipase L2 (2-acylglycerophosphotidate, n-C14:1) (LPLIPAL2A141), EC 3.1.1.5
   2-tetradec-7-enoyl-sn-glycerol 3-phosphate + H2O -> Glycerol 3-phosphate + 2 H+ + tetradecenoate (n-C14:1)  (cytosol)
   Genes: (HMPREF9576_RS08235 or WP_002518388.1 or WP_002526380.1 or HMPREF9576_RS05935 or HMPREF9576_RS05930) or (HMPREF9576_RS01130 or HMPREF9576_RS01135 or HMPREF9576_RS08410)
   MetaNetX MNXR69349

139. Lysophospholipase L2 (2-acylglycerophosphotidate, n-C16:0) (LPLIPAL2A160), EC 3.1.1.5
   2-hexadecanoyl-sn-glycerol 3-phosphate + H2O -> Glycerol 3-phosphate + 2 H+ + Hexadecanoate (n-C16:0)  (cytosol)
   Genes: (HMPREF9576_RS05930 or HMPREF9576_RS05935 or WP_002526380.1 or WP_002518388.1 or HMPREF9576_RS08235) or (HMPREF9576_RS08410 or HMPREF9576_RS01135 or HMPREF9576_RS01130)
   MetaNetX MNXR83224

140. Lysophospholipase L2 (2-acylglycerophosphotidate, n-C16:1) (LPLIPAL2A161), EC 3.1.1.5
   2-hexadec-9-enoyl-sn-glycerol 3-phosphate + H2O -> Glycerol 3-phosphate + 2 H+ + Hexadecenoate (n-C16:1)  (cytosol)
   Genes: (HMPREF9576_RS08235 or WP_002518388.1 or WP_002526380.1 or HMPREF9576_RS05935 or HMPREF9576_RS05930) or (HMPREF9576_RS01130 or HMPREF9576_RS01135 or HMPREF9576_RS08410)
   MetaNetX MNXR80385

141. Lysophospholipase L2 (2-acylglycerophosphotidate, n-C18:0) (LPLIPAL2A180), EC 3.1.1.5
   2-octadecanoyl-sn-glycerol 3-phosphate + H2O -> Glycerol 3-phosphate + 2 H+ + octadecanoate (n-C18:0)  (cytosol)
   Genes: (WP_002518388.1 or HMPREF9576_RS08235 or WP_002526380.1 or HMPREF9576_RS05930 or HMPREF9576_RS05935) or (HMPREF9576_RS08410 or HMPREF9576_RS01130 or HMPREF9576_RS01135)
   MetaNetX MNXR83225

142. Lysophospholipase L2 (2-acylglycerophosphotidate, n-C18:1) (LPLIPAL2A181), EC 3.1.1.5
   2-octadec-11-enoyl-sn-glycerol 3-phosphate + H2O -> Glycerol 3-phosphate + 2 H+ + octadecenoate (n-C18:1)  (cytosol)
   Genes: (HMPREF9576_RS08235 or WP_002518388.1 or WP_002526380.1 or HMPREF9576_RS05930 or HMPREF9576_RS05935) or (HMPREF9576_RS08410 or HMPREF9576_RS01130 or HMPREF9576_RS01135)
   MetaNetX MNXR69352

143. Lysophospholipase L2 (2-acylglycerophosphoethanolamine, n-C12:0) (LPLIPAL2E120), EC 3.1.1.5
   2-Acyl-sn-glycero-3-phosphoethanolamine (n-C12:0) + H2O -> laurate + sn-Glycero-3-phosphoethanolamine + H+  (cytosol)
   Genes: (HMPREF9576_RS05930 or HMPREF9576_RS05935 or HMPREF9576_RS08235 or WP_002518388.1 or WP_002526380.1) or (HMPREF9576_RS01130 or HMPREF9576_RS01135 or HMPREF9576_RS08410)
   MetaNetX MNXR94217

144. Lysophospholipase L2 (2-acylglycerophosphoethanolamine, n-C14:0) (LPLIPAL2E140), EC 3.1.1.5
   2-Acyl-sn-glycero-3-phosphoethanolamine (n-C14:0) + H2O -> sn-Glycero-3-phosphoethanolamine + H+ + tetradecanoate (n-C14:0)  (cytosol)
   Genes: (HMPREF9576_RS05935 or HMPREF9576_RS05930 or HMPREF9576_RS08235 or WP_002518388.1 or WP_002526380.1) or (HMPREF9576_RS01130 or HMPREF9576_RS01135 or HMPREF9576_RS08410)
   MetaNetX MNXR3312

145. Lysophospholipase L2 (2-acylglycerophosphoethanolamine, n-C14:1) (LPLIPAL2E141), EC 3.1.1.5
   2-Acyl-sn-glycero-3-phosphoethanolamine (n-C14:1) + H2O -> sn-Glycero-3-phosphoethanolamine + H+ + tetradecenoate (n-C14:1)  (cytosol)
   Genes: (WP_002526380.1 or WP_002518388.1 or HMPREF9576_RS08235 or HMPREF9576_RS05935 or HMPREF9576_RS05930) or (HMPREF9576_RS01135 or HMPREF9576_RS01130 or HMPREF9576_RS08410)
   MetaNetX MNXR94218

146. Lysophospholipase L2 (2-acylglycerophosphoethanolamine, n-C16:0) (LPLIPAL2E160), EC 3.1.1.5
   2-Acyl-sn-glycero-3-phosphoethanolamine (n-C16:0) + H2O -> sn-Glycero-3-phosphoethanolamine + H+ + Hexadecanoate (n-C16:0)  (cytosol)
   Genes: (HMPREF9576_RS05930 or HMPREF9576_RS05935 or WP_002518388.1 or WP_002526380.1 or HMPREF9576_RS08235) or (HMPREF9576_RS08410 or HMPREF9576_RS01130 or HMPREF9576_RS01135)
   MetaNetX MNXR69370

147. Lysophospholipase L2 (2-acylglycerophosphoethanolamine, n-C16:1) (LPLIPAL2E161), EC 3.1.1.5
   2-Acyl-sn-glycero-3-phosphoethanolamine (n-C16:1) + H2O -> sn-Glycero-3-phosphoethanolamine + H+ + Hexadecenoate (n-C16:1)  (cytosol)
   Genes: (HMPREF9576_RS05930 or HMPREF9576_RS05935 or WP_002526380.1 or WP_002518388.1 or HMPREF9576_RS08235) or (HMPREF9576_RS01135 or HMPREF9576_RS01130 or HMPREF9576_RS08410)
   MetaNetX MNXR94219

148. Lysophospholipase L2 (2-acylglycerophosphoethanolamine, n-C18:0) (LPLIPAL2E180), EC 3.1.1.5
   2-Acyl-sn-glycero-3-phosphoethanolamine (n-C18:0) + H2O -> sn-Glycero-3-phosphoethanolamine + H+ + octadecanoate (n-C18:0)  (cytosol)
   Genes: (HMPREF9576_RS08235 or WP_002518388.1 or WP_002526380.1 or HMPREF9576_RS05930 or HMPREF9576_RS05935) or (HMPREF9576_RS01135 or HMPREF9576_RS01130 or HMPREF9576_RS08410)
   MetaNetX MNXR69371

149. Lysophospholipase L2 (2-acylglycerophosphoethanolamine, n-C18:1) (LPLIPAL2E181), EC 3.1.1.5
   2-Acyl-sn-glycero-3-phosphoethanolamine (n-C18:1) + H2O -> sn-Glycero-3-phosphoethanolamine + H+ + octadecenoate (n-C18:1)  (cytosol)
   Genes: (HMPREF9576_RS05930 or HMPREF9576_RS05935 or HMPREF9576_RS08235 or WP_002518388.1 or WP_002526380.1) or (HMPREF9576_RS08410 or HMPREF9576_RS01130 or HMPREF9576_RS01135)
   MetaNetX MNXR94220

150. Lysophospholipase L2 (2-acylglycerophosphoglycerol, n-C12:0) (LPLIPAL2G120), EC 3.1.1.5
   2-Acyl-sn-glycero-3-phosphoglycerol (n-C12:0) + H2O -> laurate + Glycerophosphoglycerol + H+  (cytosol)
   Genes: (HMPREF9576_RS08235 or WP_002518388.1 or WP_002526380.1 or HMPREF9576_RS05930 or HMPREF9576_RS05935) or (HMPREF9576_RS01135 or HMPREF9576_RS01130 or HMPREF9576_RS08410)
   MetaNetX MNXR94221

151. Lysophospholipase L2 (2-acylglycerophosphoglycerol, n-C14:0) (LPLIPAL2G140), EC 3.1.1.5
   2-Acyl-sn-glycero-3-phosphoglycerol (n-C14:0) + H2O -> Glycerophosphoglycerol + H+ + tetradecanoate (n-C14:0)  (cytosol)
   Genes: (WP_002518388.1 or WP_002526380.1 or HMPREF9576_RS08235 or HMPREF9576_RS05930 or HMPREF9576_RS05935) or (HMPREF9576_RS01130 or HMPREF9576_RS01135 or HMPREF9576_RS08410)
   MetaNetX MNXR94222

152. Lysophospholipase L2 (2-acylglycerophosphoglycerol, n-C14:1) (LPLIPAL2G141), EC 3.1.1.5
   2-Acyl-sn-glycero-3-phosphoglycerol (n-C14:1) + H2O -> Glycerophosphoglycerol + H+ + tetradecenoate (n-C14:1)  (cytosol)
   Genes: (HMPREF9576_RS05930 or HMPREF9576_RS05935 or WP_002518388.1 or WP_002526380.1 or HMPREF9576_RS08235) or (HMPREF9576_RS08410 or HMPREF9576_RS01130 or HMPREF9576_RS01135)
   MetaNetX MNXR94223

153. Lysophospholipase L2 (2-acylglycerophosphoglycerol, n-C16:0) (LPLIPAL2G160), EC 3.1.1.5
   2-Acyl-sn-glycero-3-phosphoglycerol (n-C16:0) + H2O -> Glycerophosphoglycerol + H+ + Hexadecanoate (n-C16:0)  (cytosol)
   Genes: (WP_002518388.1 or HMPREF9576_RS08235 or WP_002526380.1 or HMPREF9576_RS05935 or HMPREF9576_RS05930) or (HMPREF9576_RS08410 or HMPREF9576_RS01130 or HMPREF9576_RS01135)
   MetaNetX MNXR94224

154. Lysophospholipase L2 (2-acylglycerophosphoglycerol, n-C16:1) (LPLIPAL2G161), EC 3.1.1.5
   2-Acyl-sn-glycero-3-phosphoglycerol (n-C16:1) + H2O -> Glycerophosphoglycerol + H+ + Hexadecenoate (n-C16:1)  (cytosol)
   Genes: (HMPREF9576_RS05935 or HMPREF9576_RS05930 or WP_002518388.1 or WP_002526380.1 or HMPREF9576_RS08235) or (HMPREF9576_RS01135 or HMPREF9576_RS01130 or HMPREF9576_RS08410)
   MetaNetX MNXR94225

155. Lysophospholipase L2 (2-acylglycerophosphoglycerol, n-C18:0) (LPLIPAL2G180), EC 3.1.1.5
   2-Acyl-sn-glycero-3-phosphoglycerol (n-C18:0) + H2O -> Glycerophosphoglycerol + H+ + octadecanoate (n-C18:0)  (cytosol)
   Genes: (HMPREF9576_RS05935 or HMPREF9576_RS05930 or HMPREF9576_RS08235 or WP_002518388.1 or WP_002526380.1) or (HMPREF9576_RS08410 or HMPREF9576_RS01130 or HMPREF9576_RS01135)
   MetaNetX MNXR94226

156. Lysophospholipase L2 (2-acylglycerophosphoglycerol, n-C18:1) (LPLIPAL2G181), EC 3.1.1.5
   2-Acyl-sn-glycero-3-phosphoglycerol (n-C18:1) + H2O -> Glycerophosphoglycerol + H+ + octadecenoate (n-C18:1)  (cytosol)
   Genes: (HMPREF9576_RS05930 or HMPREF9576_RS05935 or HMPREF9576_RS08235 or WP_002518388.1 or WP_002526380.1) or (HMPREF9576_RS08410 or HMPREF9576_RS01135 or HMPREF9576_RS01130)
   MetaNetX MNXR94227

157. Phosphoethanolamine Cytidyltransferase (PETHCT), EC 2.7.7.14
   CTP + O-phosphonatoethanaminium(1-) + H+ -> CDP-ethanolamine(1-) + Diphosphate  (cytosol)
   Genes: HMPREF9576_RS04770
   Rhea 24595; KEGG R02038; MetaNetX MNXR102498

158. Alkyl Acylglycerol Phosphoethanolamine Transferase (AGLPET)
   1-alkyl 2-acylglycerol + CDP-ethanolamine(1-) + H+ -> 1-alkyl 2-acylglycerol 3-phosphoethanolamine + CMP + H2O  (cytosol)
   Genes: HMPREF9576_RS05140 or WP_002513927.1

159. S-Adenosyl-L-Methionine:Ethanolamine-Phosphate N-Methyltransferase (r0480), EC 2.1.1.103
   S-Adenosyl-L-methionine + O-phosphonatoethanaminium(1-) <-> N-methylethanolaminium phosphate(1-) + S-Adenosyl-L-homocysteine + H+  (cytosol)
   Genes: WP_002541943.1
   KEGG R02037; MetaNetX MNXR105345

160. CTP:N-methylethanolamine-phosphate cytidylyltransferase (MEAPCT)
   N-methylethanolaminium phosphate(1-) + CTP + H+ <-> CDP-N-methylethanolamine + Diphosphate  (cytosol)
   Genes: HMPREF9576_RS07220 or WP_002517178.1